One subsystem of KBase model GCF_000164695.2, a genome-scale metabolic model of Rothia dentocariosa ATCC 17931: 14 reactions and 7 genes.
The model file names no subsystems; reactions are grouped by the subsystem or pathway that their identifiers have in BiGG, VMH, KEGG or MetaCyc, so a group may be only a fragment of its pathway.

1. 2-methylpropanoyl-CoA:enzyme N6-(dihydrolipoyl)lysine S-(2-methylpropanoyl)transferase, EC 2.3.1.168
   Dihydrolipoamide + Isobutyryl-CoA <=> CoA + S-(2-Methylpropionyl)-dihydrolipoamide  (cytosol)
   Genes: sucB [HMPREF0733_RS00030] and HMPREF0733_RS02855 and HMPREF0733_RS02945

2. rxn07431, EC 1.2.4.4
   Lipoamide + 2-Methyl-1-hydroxypropyl-TPP <=> TPP + S-(2-Methylpropionyl)-dihydrolipoamide  (cytosol)
   Genes: HMPREF0733_RS02860 and HMPREF0733_RS02865

3. rxn07434, EC 1.2.4.4
   TPP + H+ + 3MOP => CO2 + 2-Methyl-1-hydroxybutyl-TPP  (cytosol)
   Genes: HMPREF0733_RS02860 and HMPREF0733_RS02865

4. rxn07435, EC 1.2.4.4
   Lipoamide + 2-Methyl-1-hydroxybutyl-TPP <=> TPP + S-(2-Methylbutanoyl)-dihydrolipoamide-E  (cytosol)
   Genes: HMPREF0733_RS02860 and HMPREF0733_RS02865

5. rxn07433, EC 1.2.4.4
   Lipoamide + 3-Methyl-1-hydroxybutyl-TPP <=> TPP + S-(3-Methylbutanoyl)-dihydrolipoamide-E  (cytosol)
   Genes: HMPREF0733_RS02860 and HMPREF0733_RS02865

6. rxn07430, EC 1.2.4.4
   TPP + H+ + 3-Methyl-2-oxobutanoate => CO2 + 2-Methyl-1-hydroxypropyl-TPP  (cytosol)
   Genes: HMPREF0733_RS02860 and HMPREF0733_RS02865

7. rxn07432, EC 1.2.4.4
   TPP + H+ + 4MOP => CO2 + 3-Methyl-1-hydroxybutyl-TPP  (cytosol)
   Genes: HMPREF0733_RS02860 and HMPREF0733_RS02865

8. 3-methylbutanoyl-CoA:enzyme N6-(dihydrolipoyl)lysine S-(3-methylbutanoyl)transferase, EC 2.3.1.168
   Dihydrolipoamide + Isovaleryl-CoA <=> CoA + S-(3-Methylbutanoyl)-dihydrolipoamide-E  (cytosol)
   Genes: sucB [HMPREF0733_RS00030] and HMPREF0733_RS02855 and HMPREF0733_RS02945

9. (S)-2-methylbutanoyl-CoA:enzyme N6-(dihydrolipoyl)lysine S-(2-methylbutanoyl)transferase, EC 2.3.1.168
   Dihydrolipoamide + 2-Methylbutyryl-CoA <=> CoA + S-(2-Methylbutanoyl)-dihydrolipoamide-E  (cytosol)
   Genes: sucB [HMPREF0733_RS00030] and HMPREF0733_RS02855 and HMPREF0733_RS02945

10. L-Isoleucine:2-oxoglutarate aminotransferase, EC 2.6.1.42
   2-Oxoglutarate + L-Isoleucine <=> L-Glutamate + 3MOP  (cytosol)
   Genes: HMPREF0733_RS10495

11. L-Valine:2-oxoglutarate aminotransferase, EC 2.6.1.42, 2.6.1.6
   2-Oxoglutarate + L-Valine <=> L-Glutamate + 3-Methyl-2-oxobutanoate  (cytosol)
   Genes: HMPREF0733_RS10495

12. L-Leucine:2-oxoglutarate aminotransferase, EC 2.6.1.42, 2.6.1.6, 2.6.1.67
   2-Oxoglutarate + L-Leucine <=> L-Glutamate + 4MOP  (cytosol)
   Genes: HMPREF0733_RS10495

13. (S)-3-Hydroxyisobutyryl-CoA hydro-lyase, EC 4.2.1.17
   H2O + Methacrylyl-CoA <=> (S)-3-Hydroxyisobutyryl-CoA  (cytosol)
   Genes: HMPREF0733_RS02845

14. (2S,3S)-3-Hydroxy-2-methylbutanoyl-CoA hydro-liase, EC 4.2.1.17
   2-methyl-3-hydroxy-butyryl-CoA <=> H2O + Tiglyl-CoA  (cytosol)
   Genes: HMPREF0733_RS02845

Genes: HMPREF0733_RS02860, HMPREF0733_RS02865, sucB, HMPREF0733_RS02855, HMPREF0733_RS02945, HMPREF0733_RS10495, HMPREF0733_RS02845

Subsystem: Valine, leucine and isoleucine degradation